Sulfur metabolism in Chlamydia trachomatis L2b/8200/07
Subsystem of Path2Models BMID000000142329, a genome-scale metabolic model of Chlamydia trachomatis L2b/8200/07. It holds 5 reactions and 2 genes.
The model assigns no subsystems; reactions are grouped by the KEGG pathway of their KEGG reaction, so a group may be only a fragment of its pathway. Arrows are two-way because the pipeline did not curate directions.

1. 3'-Phospho-5'-adenylyl sulfate 3'-phosphohydrolase (MNXR966_i), EC 3.1.3.7
   H2O + 3'-phosphoadenosine-5'-phosphosulfate <-> adenosine 5'-phosphosulfate + phosphate  (intracellular)
   Genes: L2B8200_00822

2. ATP:adenylylsulfate 3'-phosphotransferase (MNXR513_i), EC 2.7.1.25
   H(+) + 3'-phosphoadenosine-5'-phosphosulfate + ADP <-> adenosine 5'-phosphosulfate + ATP  (intracellular)
   Genes: L2B8200_00822

3. hydrogen-sulfide:NADP+ oxidoreductase (MNXR32737_i), EC 1.8.1.2, 1.8.2.2
   3 H2O + 3 NADP(+) + hydrogen sulfide <-> 3 H(+) + 3 NADPH + HSO(3)(-)  (intracellular)
   Genes: L2B8200_00453

4. Hydrogen-sulfide:ferredoxin oxidoreductase (MNXR56739_i), EC 1.8.7.1
   8 H(+) + 3 reduced ferredoxin + HSO(3)(-) <-> 3 oxidized ferredoxin + 3 H2O + hydrogen sulfide  (intracellular)
   Genes: L2B8200_00453

5. hydrogen-sulfide:acceptor oxidoreductase (MNXR56720_i), EC 1.8.99.1
   3 H2O + hydrogen sulfide + an oxidized electron acceptor <-> 6 H(+) + AH2 + HSO(3)(-)  (intracellular)
   Genes: L2B8200_00453